One subsystem of filtered-Reactions.tbl (DriesClose/Validation-PaRMMoSaHN), a genome-scale metabolic model of an organism or community that the file does not name: 21 reactions and 9 genes.

- 2-Oxoglutarate + L-Leucine <=> L-Glutamate + 4MOP in the cytosol. L-Leucine:2-oxoglutarate aminotransferase (EC 2.6.1.42), encoded by EGBHEG_18735. KEGG R01090; MetaNetX MNXR96229.
- 2-Oxoglutarate + L-Valine <=> L-Glutamate + 3-Methyl-2-oxobutanoate in the cytosol. L-Valine:2-oxoglutarate aminotransferase (EC 2.6.1.42), encoded by EGBHEG_18735. KEGG R01214; MetaNetX MNXR96230.
- 2-Oxoglutarate + L-Isoleucine <=> L-Glutamate + 3MOP in the cytosol. L-Isoleucine:2-oxoglutarate aminotransferase (EC 2.6.1.42), encoded by EGBHEG_18735. KEGG R02199; MetaNetX MNXR96228.
- NADP + (2R)-2,3-dihydroxy-3-methylbutanoate <=> H+ + NADPH + (2S)-2-hydroxy-2-methyl-3-oxobutanoate in the cytosol. (R)-2,3-Dihydroxy-3-methylbutanoate:NADP+ oxidoreductase (isomerizing) (EC 1.1.1.86, 1.1.1.89), encoded by EGBHEG_23930.
- TPP + (2S)-2-hydroxy-2-methyl-3-oxobutanoate <=> Pyruvate + 2-Hydroxyethyl-ThPP in the cytosol. (S)-2-Acetolactate pyruvate-lyase (carboxylating) (EC 2.2.1.6, 4.1.3.18), encoded by EGBHEG_04425 or EGBHEG_05630 or EGBHEG_09930 or EGBHEG_23935.
- H+ + 2 Pyruvate => CO2 + ALCTT in the cytosol. pyruvate:pyruvate acetaldehydetransferase (decarboxylating) (EC 2.2.1.6, 4.1.3.18), encoded by EGBHEG_04425 or EGBHEG_05630 or EGBHEG_09930 or EGBHEG_23935. KEGG R00006; MetaNetX MNXR106335.
- ALCTT + TPP <=> Pyruvate + 2-Hydroxyethyl-ThPP in the cytosol. 2-Acetolactate pyruvate-lyase (carboxylating) (EC 2.2.1.6, 4.1.3.18), encoded by EGBHEG_04425 or EGBHEG_05630 or EGBHEG_09930 or EGBHEG_23935. KEGG R03050; MetaNetX MNXR107912.
- H+ + Pyruvate + TPP => CO2 + 2-Hydroxyethyl-ThPP in the cytosol. pyruvate:thiamin diphosphate acetaldehydetransferase (decarboxylating) (EC 2.2.1.6, 4.1.3.18), encoded by EGBHEG_04425 or EGBHEG_05630 or EGBHEG_09930 or EGBHEG_23935. KEGG R00014; MetaNetX MNXR102428.
- 2-Hydroxyethyl-ThPP + 2-Oxobutyrate <=> TPP + 2-Aceto-2-hydroxybutanoate in the cytosol. (S)-2-Aceto-2-hydroxybutanoate pyruvate-lyase (carboxylating) (EC 2.2.1.6, 4.1.3.18), encoded by EGBHEG_04425 or EGBHEG_05630 or EGBHEG_09930 or EGBHEG_23935.
- 2-Aceto-2-hydroxybutanoate <=> (R)-3-Hydroxy-3-methyl-2-oxopentanoate in the cytosol. (S)-2-Aceto-2-hydroxybutanoate:NADP+ oxidoreductase (isomerizing) (EC 1.1.1.86, 1.1.1.89), encoded by EGBHEG_23930.
- NADP + 2,3-Dihydroxy-3-methylvalerate <=> H+ + NADPH + (R)-3-Hydroxy-3-methyl-2-oxopentanoate in the cytosol. (R)-2,3-Dihydroxy-3-methylpentanoate:NADP+ oxidoreductase (isomerizing) (EC 1.1.1.86, 1.1.1.89), encoded by EGBHEG_23930.
- H+ + NADPH + 2-Aceto-2-hydroxybutanoate <=> NADP + 2,3-Dihydroxy-3-methylvalerate in the cytosol. ketol-acid reductoisomerase (2-Acetolactate) (EC 1.1.1.86, 1.1.1.89), encoded by EGBHEG_23930.
- 2,3-Dihydroxy-3-methylvalerate => H2O + 3MOP in the cytosol. (R)-2,3-Dihydroxy-3-methylpentanoate hydro-lyase (EC 4.2.1.9), encoded by EGBHEG_10775 or EGBHEG_10935 or EGBHEG_21435.
- 2,3-Dihydroxy-3-methylvalerate => H2O + (R)-2-Oxo-3-methylpentanoate in the cytosol. dihydroxy-acid dehydratase (2,3-dihydroxy-3-methylpentanoate) (EC 4.2.1.9), encoded by EGBHEG_10775 or EGBHEG_10935 or EGBHEG_21435.
- H+ + Pyruvate + 2-Oxobutyrate => CO2 + 2-Aceto-2-hydroxybutanoate in the cytosol. pyruvate:2-oxobutanoate acetaldehydetransferase (decarboxylating) (EC 2.2.1.6, 4.1.3.18), encoded by EGBHEG_04425 or EGBHEG_05630 or EGBHEG_09930 or EGBHEG_23935.
- H+ + 2 Pyruvate => CO2 + (2S)-2-hydroxy-2-methyl-3-oxobutanoate in the cytosol. pyruvate:pyruvate acetaldehydetransferase (decarboxylating) (EC 2.2.1.6, 4.1.3.18), encoded by EGBHEG_04425 or EGBHEG_05630 or EGBHEG_09930 or EGBHEG_23935.
- (2S)-2-hydroxy-2-methyl-3-oxobutanoate <=> 2-Oxo-3-hydroxyisovalerate in the cytosol. (S)-2-Acetolactate methylmutase (EC 1.1.1.86, 1.1.1.89), encoded by EGBHEG_23930.
- NADP + 2,3-Dihydroxy-isovalerate <=> H+ + NADPH + 2-Oxo-3-hydroxyisovalerate in the cytosol. (R)-2,3-Dihydroxy-3-methylbutanoate:NADP+ oxidoreductase (isomerizing) (EC 1.1.1.86, 1.1.1.89), encoded by EGBHEG_23930.
- H+ + ALCTT + NADPH => NADP + 2,3-Dihydroxy-isovalerate in the cytosol. 2,3-Dihydroxy-3-methylbutanoate:NADP+ oxidoreductase (isomerizing) (EC 1.1.1.86, 1.1.1.89), encoded by EGBHEG_23930. KEGG R03051; MetaNetX MNXR107913.
- 2,3-Dihydroxy-isovalerate => H2O + 3-Methyl-2-oxobutanoate in the cytosol. 2,3-Dihydroxy-3-methylbutanoate hydro-lyase (EC 4.2.1.9), encoded by EGBHEG_10775 or EGBHEG_10935 or EGBHEG_21435. KEGG R01209; MetaNetX MNXR106867.
- (2R)-2,3-dihydroxy-3-methylbutanoate => H2O + 3-Methyl-2-oxobutanoate in the cytosol. (R)-2,3-Dihydroxy-3-methylbutanoate hydro-lyase (EC 4.2.1.9), encoded by EGBHEG_10775 or EGBHEG_10935 or EGBHEG_21435.

Subsystem: L-isoleucine biosynthesis III